Pyruvate metabolism in Homo sapiens
Subsystem of ecModel (SysBioChalmers/EnzymeConstrained_humanModels), a genome-scale metabolic model of Homo sapiens. It holds 92 reactions and 33 genes.

1. (arm)
   acetaldehyde + H2O + NAD+ -> pmet_HMR_1568  (cytosol)
   Genes: ALDH3B1 or ALDH1A3

2. (No1)
   6.132e-06 prot_P43353 [extracellular] + pmet_HMR_1568 [cytosol] -> acetate [cytosol] + 2 H+ [cytosol] + NADH [cytosol]
   Genes: ALDH3B1

3. (No2)
   6.132e-06 prot_P47895 [extracellular] + pmet_HMR_1568 [cytosol] -> acetate [cytosol] + 2 H+ [cytosol] + NADH [cytosol]
   Genes: ALDH1A3

4. (arm)
   malate + NAD+ -> pmet_HMR_4087  (mitochondria)
   Genes: ME2 or ME3

5. (No1)
   pmet_HMR_4087 [mitochondria] + 5.0505e-06 prot_P23368 [extracellular] -> CO2 [mitochondria] + NADH [mitochondria] + pyruvate [mitochondria]
   Genes: ME2

6. (No1)
   ATP [mitochondria] + HCO3- [mitochondria] + pyruvate [mitochondria] + 0.00099206 prot_P11498 [extracellular] -> ADP [mitochondria] + H+ [mitochondria] + OAA [mitochondria] + Pi [mitochondria]
   Genes: PC

7. (No1)
   GTP [mitochondria] + OAA [mitochondria] + 5.144e-06 prot_Q16822 [extracellular] -> CO2 [mitochondria] + GDP [mitochondria] + PEP [mitochondria]
   Genes: PCK2

8. (arm)
   H+ + NADH + pyruvate -> pmet_HMR_4280  (mitochondria)
   Genes: LDHB or LDHA or UEVLD or LDHC

9. (No1)
   1.0046e-06 prot_P07195 [extracellular] + pmet_HMR_4280 [mitochondria] -> L-lactate [mitochondria] + NAD+ [mitochondria]
   Genes: LDHB

10. (reversible) (arm)
   L-lactate + NAD+ -> pmet_HMR_4280_REV  (mitochondria)
   Genes: LDHB or LDHA or UEVLD or LDHC

11. (reversible) (No1)
   4.6296e-06 prot_P07195 [extracellular] + pmet_HMR_4280_REV [mitochondria] -> H+ [mitochondria] + NADH [mitochondria] + pyruvate [mitochondria]
   Genes: LDHB

12. (reversible) (No2)
   4.6296e-06 prot_P00338 [extracellular] + pmet_HMR_4280_REV [mitochondria] -> H+ [mitochondria] + NADH [mitochondria] + pyruvate [mitochondria]
   Genes: LDHA

13. (reversible) (No3)
   4.6296e-06 prot_Q8IX04 [extracellular] + pmet_HMR_4280_REV [mitochondria] -> H+ [mitochondria] + NADH [mitochondria] + pyruvate [mitochondria]
   Genes: UEVLD

14. (reversible) (No4)
   4.6296e-06 prot_P07864 [extracellular] + pmet_HMR_4280_REV [mitochondria] -> H+ [mitochondria] + NADH [mitochondria] + pyruvate [mitochondria]
   Genes: LDHC

15. (No2)
   1.0046e-06 prot_P00338 [extracellular] + pmet_HMR_4280 [mitochondria] -> L-lactate [mitochondria] + NAD+ [mitochondria]
   Genes: LDHA

16. (No3)
   1.0046e-06 prot_Q8IX04 [extracellular] + pmet_HMR_4280 [mitochondria] -> L-lactate [mitochondria] + NAD+ [mitochondria]
   Genes: UEVLD

17. (No4)
   1.0046e-06 prot_P07864 [extracellular] + pmet_HMR_4280 [mitochondria] -> L-lactate [mitochondria] + NAD+ [mitochondria]
   Genes: LDHC

18. (No2)
   pmet_HMR_4087 [mitochondria] + 5.4466e-06 prot_Q16798 [extracellular] -> CO2 [mitochondria] + NADH [mitochondria] + pyruvate [mitochondria]
   Genes: ME3

19. (arm)
   malate + NADP+ -> pmet_HMR_4089  (cytosol)
   Genes: RWDD2A or ME1

20. (No1)
   pmet_HMR_4089 [cytosol] + 2.0455e-06 prot_Q9UIY3 [extracellular] -> CO2 [cytosol] + NADPH [cytosol] + pyruvate [cytosol]
   Genes: RWDD2A

21. (reversible) (No1)
   H+ [cytosol] + NADH [cytosol] + pyruvate [cytosol] + 1.8519e-07 prot_Q86WU2 [extracellular] -> D-lactate [cytosol] + NAD+ [cytosol]
   Genes: LDHD

22. (arm)
   D-lactate [cytosol] + 2 ferricytochrome C [mitochondria] -> pmet_HMR_3859 [cytosol]
   Genes: LDHD or CYB5D1

23. (No1)
   pmet_HMR_3859 [cytosol] + 1.8519e-07 prot_Q86WU2 [extracellular] -> 2 ferrocytochrome C [mitochondria] + 2 H+ [cytosol] + pyruvate [cytosol]
   Genes: LDHD

24. (No2)
   pmet_HMR_3859 [cytosol] + 1.8519e-07 prot_Q6P9G0 [extracellular] -> 2 ferrocytochrome C [mitochondria] + 2 H+ [cytosol] + pyruvate [cytosol]
   Genes: CYB5D1

25. (No1)
   D-lactate [cytosol] + NAD+ [cytosol] + 1.8519e-07 prot_Q86WU2 [extracellular] -> H+ [cytosol] + NADH [cytosol] + pyruvate [cytosol]
   Genes: LDHD

26. (No2)
   pmet_HMR_4089 [cytosol] + 2.0455e-06 prot_P48163 [extracellular] -> CO2 [cytosol] + NADPH [cytosol] + pyruvate [cytosol]
   Genes: ME1

27. (arm)
   malate + NADP+ -> pmet_HMR_4091  (mitochondria)
   Genes: ME2 or ME3

28. (No1)
   5.0505e-06 prot_P23368 [extracellular] + pmet_HMR_4091 [mitochondria] -> CO2 [mitochondria] + NADPH [mitochondria] + pyruvate [mitochondria]
   Genes: ME2

29. (No2)
   2.0455e-06 prot_Q16798 [extracellular] + pmet_HMR_4091 [mitochondria] -> CO2 [mitochondria] + NADPH [mitochondria] + pyruvate [mitochondria]
   Genes: ME3

30. (arm)
   CDP + H+ + PEP -> pmet_HMR_4193  (cytosol)
   Genes: PKM or PKLR

31. (No1)
   2.3501e-07 prot_P14618 [extracellular] + pmet_HMR_4193 [cytosol] -> CTP [cytosol] + pyruvate [cytosol]
   Genes: PKM

32. (No2)
   2.3501e-07 prot_P30613 [extracellular] + pmet_HMR_4193 [cytosol] -> CTP [cytosol] + pyruvate [cytosol]
   Genes: PKLR

33. (arm)
   H2O + lactaldehyde + NAD+ -> pmet_HMR_8506  (mitochondria)
   Genes: ALDH3A2 or ALDH2 or ALDH1B1 or ALDH9A1 or ALDH7A1

34. (No1)
   7.9365e-05 prot_P51648 [extracellular] + pmet_HMR_8506 [mitochondria] -> 2 H+ [mitochondria] + L-lactate [mitochondria] + NADH [mitochondria]
   Genes: ALDH3A2

35. (No2)
   7.9365e-05 prot_P05091 [extracellular] + pmet_HMR_8506 [mitochondria] -> 2 H+ [mitochondria] + L-lactate [mitochondria] + NADH [mitochondria]
   Genes: ALDH2

36. (No3)
   7.9365e-05 prot_P30837 [extracellular] + pmet_HMR_8506 [mitochondria] -> 2 H+ [mitochondria] + L-lactate [mitochondria] + NADH [mitochondria]
   Genes: ALDH1B1

37. (No4)
   7.9365e-05 prot_P49189 [extracellular] + pmet_HMR_8506 [mitochondria] -> 2 H+ [mitochondria] + L-lactate [mitochondria] + NADH [mitochondria]
   Genes: ALDH9A1

38. (No5)
   7.9365e-05 prot_P49419 [extracellular] + pmet_HMR_8506 [mitochondria] -> 2 H+ [mitochondria] + L-lactate [mitochondria] + NADH [mitochondria]
   Genes: ALDH7A1

39. (arm)
   (R)-S-lactoylglutathione + H2O -> pmet_HMR_8511  (mitochondria)
   Genes: HAGH or HAGHL

40. (No1)
   1.5964e-07 prot_Q16775 [extracellular] + pmet_HMR_8511 [mitochondria] -> D-lactate [mitochondria] + GSH [mitochondria] + H+ [mitochondria]
   Genes: HAGH

41. (No2)
   1.5964e-07 prot_Q6PII5 [extracellular] + pmet_HMR_8511 [mitochondria] -> D-lactate [mitochondria] + GSH [mitochondria] + H+ [mitochondria]
   Genes: HAGHL

42. (No1)
   DHAP [cytosol] + 4.085e-05 prot_Q13825 [extracellular] -> methylglyoxal [cytosol] + Pi [cytosol]
   Genes: AUH

43. (arm)
   GSH + methylglyoxal -> pmet_HMR_3853  (cytosol)
   Genes: GLO1 or GLOD4

44. (No1)
   pmet_HMR_3853 [cytosol] + 2.4582e-07 prot_Q04760 [extracellular] -> (R)-S-lactoylglutathione [cytosol]
   Genes: GLO1

45. (arm)
   (R)-S-lactoylglutathione + H2O -> pmet_HMR_3857  (cytosol)
   Genes: HAGH or HAGHL

46. (No1)
   pmet_HMR_3857 [cytosol] + 1.5964e-07 prot_Q16775 [extracellular] -> D-lactate [cytosol] + GSH [cytosol] + H+ [cytosol]
   Genes: HAGH

47. (reversible) (arm)
   D-lactaldehyde + GSH + NAD+ -> pmet_HMR_8502_REV  (cytosol)
   Genes: ADHFE1 or ADH5

48. (reversible) (No1)
   0.0064977 prot_Q8IWW8 [extracellular] + pmet_HMR_8502_REV [cytosol] -> (R)-S-lactoylglutathione [cytosol] + H+ [cytosol] + NADH [cytosol]
   Genes: ADHFE1

49. (arm)
   (R)-S-lactoylglutathione + H+ + NADH -> pmet_HMR_8502  (cytosol)
   Genes: ADHFE1 or ADH5

50. (No1)
   0.0064977 prot_Q8IWW8 [extracellular] + pmet_HMR_8502 [cytosol] -> D-lactaldehyde [cytosol] + GSH [cytosol] + NAD+ [cytosol]
   Genes: ADHFE1

51. (arm)
   D-lactaldehyde + H2O + NAD+ -> pmet_HMR_8504  (cytosol)
   Genes: ALDH3A2 or ALDH2 or ALDH1B1 or ALDH9A1 or ALDH7A1

52. (No1)
   7.9365e-05 prot_P51648 [extracellular] + pmet_HMR_8504 [cytosol] -> D-lactate [cytosol] + 2 H+ [cytosol] + NADH [cytosol]
   Genes: ALDH3A2

53. (No2)
   7.9365e-05 prot_P05091 [extracellular] + pmet_HMR_8504 [cytosol] -> D-lactate [cytosol] + 2 H+ [cytosol] + NADH [cytosol]
   Genes: ALDH2

54. (No3)
   7.9365e-05 prot_P30837 [extracellular] + pmet_HMR_8504 [cytosol] -> D-lactate [cytosol] + 2 H+ [cytosol] + NADH [cytosol]
   Genes: ALDH1B1

55. (No4)
   7.9365e-05 prot_P49189 [extracellular] + pmet_HMR_8504 [cytosol] -> D-lactate [cytosol] + 2 H+ [cytosol] + NADH [cytosol]
   Genes: ALDH9A1

56. (No5)
   7.9365e-05 prot_P49419 [extracellular] + pmet_HMR_8504 [cytosol] -> D-lactate [cytosol] + 2 H+ [cytosol] + NADH [cytosol]
   Genes: ALDH7A1

57. (arm)
   D-lactaldehyde + H+ + NADPH -> pmet_HMR_8509  (cytosol)
   Genes: AKR7A2 or AKR1B1 or AKR1A1

58. (No1)
   1.5518e-06 prot_O43488 [extracellular] + pmet_HMR_8509 [cytosol] -> NADP+ [cytosol] + propane-1,2-diol [cytosol]
   Genes: AKR7A2

59. (arm)
   NAD+ + propane-1,2-diol -> pmet_HMR_8507  (cytosol)
   Genes: ADHFE1 or PTGR3 or ADH5

60. (No1)
   0.0064977 prot_Q8IWW8 [extracellular] + pmet_HMR_8507 [cytosol] -> D-lactaldehyde [cytosol] + H+ [cytosol] + NADH [cytosol]
   Genes: ADHFE1

61. (No2)
   0.00057249 prot_Q8N4Q0 [extracellular] + pmet_HMR_8507 [cytosol] -> D-lactaldehyde [cytosol] + H+ [cytosol] + NADH [cytosol]
   Genes: PTGR3

62. (No3)
   1.5288e-07 prot_P11766 [extracellular] + pmet_HMR_8507 [cytosol] -> D-lactaldehyde [cytosol] + H+ [cytosol] + NADH [cytosol]
   Genes: ADH5

63. (arm)
   NAD+ + propane-1,2-diol -> pmet_HMR_8508  (cytosol)
   Genes: ADHFE1 or PTGR3 or ADH5

64. (No1)
   0.0064977 prot_Q8IWW8 [extracellular] + pmet_HMR_8508 [cytosol] -> H+ [cytosol] + lactaldehyde [cytosol] + NADH [cytosol]
   Genes: ADHFE1

65. (No1)
   H+ [cytosol] + lactaldehyde [cytosol] + NADPH [cytosol] + 1.9425e-06 prot_P15121 [extracellular] -> NADP+ [cytosol] + propane-1,2-diol [cytosol]
   Genes: AKR1B1

66. (arm)
   H2O + lactaldehyde + NAD+ -> pmet_HMR_8503  (cytosol)
   Genes: ALDH3B1 or ALDH3A2 or ALDH9A1 or ALDH7A1 or ALDH1A3

67. (No1)
   6.132e-06 prot_P43353 [extracellular] + pmet_HMR_8503 [cytosol] -> 2 H+ [cytosol] + L-lactate [cytosol] + NADH [cytosol]
   Genes: ALDH3B1

68. (arm)
   2 ferricytochrome C [mitochondria] + L-lactate [cytosol] -> pmet_HMR_8514 [mitochondria]
   Genes: LDHD or CYB5D1

69. (No1)
   0.0023803 prot_Q86WU2 [extracellular] + pmet_HMR_8514 [mitochondria] -> 2 ferrocytochrome C [mitochondria] + 2 H+ [cytosol] + pyruvate [cytosol]
   Genes: LDHD

70. (No2)
   0.0023803 prot_Q6P9G0 [extracellular] + pmet_HMR_8514 [mitochondria] -> 2 ferrocytochrome C [mitochondria] + 2 H+ [cytosol] + pyruvate [cytosol]
   Genes: CYB5D1

71. (No2)
   7.9365e-05 prot_P51648 [extracellular] + pmet_HMR_8503 [cytosol] -> 2 H+ [cytosol] + L-lactate [cytosol] + NADH [cytosol]
   Genes: ALDH3A2

72. (No3)
   7.9365e-05 prot_P49189 [extracellular] + pmet_HMR_8503 [cytosol] -> 2 H+ [cytosol] + L-lactate [cytosol] + NADH [cytosol]
   Genes: ALDH9A1

73. (No4)
   7.9365e-05 prot_P49419 [extracellular] + pmet_HMR_8503 [cytosol] -> 2 H+ [cytosol] + L-lactate [cytosol] + NADH [cytosol]
   Genes: ALDH7A1

74. (No5)
   6.132e-06 prot_P47895 [extracellular] + pmet_HMR_8503 [cytosol] -> 2 H+ [cytosol] + L-lactate [cytosol] + NADH [cytosol]
   Genes: ALDH1A3

75. (No2)
   0.00057249 prot_Q8N4Q0 [extracellular] + pmet_HMR_8508 [cytosol] -> H+ [cytosol] + lactaldehyde [cytosol] + NADH [cytosol]
   Genes: PTGR3

76. (No3)
   1.5288e-07 prot_P11766 [extracellular] + pmet_HMR_8508 [cytosol] -> H+ [cytosol] + lactaldehyde [cytosol] + NADH [cytosol]
   Genes: ADH5

77. (No2)
   1.9425e-06 prot_P15121 [extracellular] + pmet_HMR_8509 [cytosol] -> NADP+ [cytosol] + propane-1,2-diol [cytosol]
   Genes: AKR1B1

78. (No3)
   2.0276e-05 prot_P14550 [extracellular] + pmet_HMR_8509 [cytosol] -> NADP+ [cytosol] + propane-1,2-diol [cytosol]
   Genes: AKR1A1

79. (No2)
   5.4466e-07 prot_P11766 [extracellular] + pmet_HMR_8502 [cytosol] -> D-lactaldehyde [cytosol] + GSH [cytosol] + NAD+ [cytosol]
   Genes: ADH5

80. (reversible) (No2)
   1.5288e-07 prot_P11766 [extracellular] + pmet_HMR_8502_REV [cytosol] -> (R)-S-lactoylglutathione [cytosol] + H+ [cytosol] + NADH [cytosol]
   Genes: ADH5

81. (No2)
   pmet_HMR_3857 [cytosol] + 1.5964e-07 prot_Q6PII5 [extracellular] -> D-lactate [cytosol] + GSH [cytosol] + H+ [cytosol]
   Genes: HAGHL

82. (No2)
   pmet_HMR_3853 [cytosol] + 2.4582e-07 prot_Q9HC38 [extracellular] -> (R)-S-lactoylglutathione [cytosol]
   Genes: GLOD4

83. (No1)
   H+ [cytosol] + methylglyoxal [cytosol] + NADH [cytosol] + 0.00064599 prot_P15121 [extracellular] -> lactaldehyde [cytosol] + NAD+ [cytosol]
   Genes: AKR1B1

84. (arm)
   H+ + methylglyoxal + NADPH -> pmet_HMR_8497  (cytosol)
   Genes: AKR7A2 or AKR1B1 or AKR1A1

85. (No1)
   1.5518e-06 prot_O43488 [extracellular] + pmet_HMR_8497 [cytosol] -> hydroxyacetone [cytosol] + NADP+ [cytosol]
   Genes: AKR7A2

86. (arm)
   H+ + hydroxyacetone + NADPH -> pmet_HMR_8500  (cytosol)
   Genes: AKR7A2 or AKR1B1 or AKR1A1

87. (No1)
   1.5518e-06 prot_O43488 [extracellular] + pmet_HMR_8500 [cytosol] -> NADP+ [cytosol] + propane-1,2-diol [cytosol]
   Genes: AKR7A2

88. (No2)
   1.9425e-06 prot_P15121 [extracellular] + pmet_HMR_8500 [cytosol] -> NADP+ [cytosol] + propane-1,2-diol [cytosol]
   Genes: AKR1B1

89. (No3)
   4.2735e-05 prot_P14550 [extracellular] + pmet_HMR_8500 [cytosol] -> NADP+ [cytosol] + propane-1,2-diol [cytosol]
   Genes: AKR1A1

90. (No2)
   0.00064599 prot_P15121 [extracellular] + pmet_HMR_8497 [cytosol] -> hydroxyacetone [cytosol] + NADP+ [cytosol]
   Genes: AKR1B1

91. (No3)
   4.2735e-05 prot_P14550 [extracellular] + pmet_HMR_8497 [cytosol] -> hydroxyacetone [cytosol] + NADP+ [cytosol]
   Genes: AKR1A1

92. (No1)
   H+ [cytosol] + methylglyoxal [cytosol] + NADPH [cytosol] + 3.3029e-06 prot_Q9UBQ7 [extracellular] -> D-lactaldehyde [cytosol] + NADP+ [cytosol]
   Genes: GRHPR

Genes: ALDH3B1, ALDH1A3, GLO1, GLOD4, AKR1B1, HAGH, HAGHL, LDHD, CYB5D1, ME2, ME3, RWDD2A, ME1, PCK2, PC, PKM, PKLR, AKR7A2, AKR1A1, GRHPR, ADHFE1, ADH5, ALDH3A2, ALDH9A1, ALDH7A1, ALDH2, ALDH1B1, PTGR3, AUH, LDHB, LDHA, UEVLD, LDHC